One subsystem of Mada85 (Talon-Jost/SynCom), a genome-scale metabolic model of an organism or community that the file does not name: 7 reactions and 1 gene.

1. L-Aspartate:2-oxoglutarate aminotransferase, EC 2.6.1.1
   2-Oxoglutarate + L-Aspartate <-> L-Glutamate + Oxaloacetate  (cytosol)
   Genes: gnl_DSMZ_unitig_0_quiver_consensus_539449_538238
   KEGG R00355; MetaNetX MNXR96079

2. L-Phenylalanine:2-oxoglutarate aminotransferase, EC 2.6.1.1, 2.6.1.57, 2.6.1.27
   2-Oxoglutarate + L-Phenylalanine <-> L-Glutamate + Phenylpyruvate  (cytosol)
   Genes: gnl_DSMZ_unitig_0_quiver_consensus_539449_538238
   MetaNetX MNXR102631

3. L-Tyrosine:2-oxoglutarate aminotransferase, EC 2.6.1.1
   2-Oxoglutarate + L-Tyrosine <-> L-Glutamate + p-hydroxyphenylpyruvate  (cytosol)
   Genes: gnl_DSMZ_unitig_0_quiver_consensus_539449_538238
   KEGG R00734; MetaNetX MNXR105000

4. L-Cysteine:2-oxoglutarate aminotransferase, EC 2.6.1.1
   2-Oxoglutarate + L-Cysteine <-> L-Glutamate + Mercaptopyruvate  (cytosol)
   Genes: gnl_DSMZ_unitig_0_quiver_consensus_539449_538238
   KEGG R00895, R00896; MetaNetX MNXR96990

5. L-Cysteate:2-oxoglutarate aminotransferase, EC 2.6.1.1
   2-Oxoglutarate + L-Cysteate <-> L-Glutamate + 3-Sulfopyruvate  (cytosol)
   Genes: gnl_DSMZ_unitig_0_quiver_consensus_539449_538238
   KEGG R02433; MetaNetX MNXR95161

6. 3-Sulfino-L-alanine:2-oxoglutarate aminotransferase, EC 2.6.1.1
   2-Oxoglutarate + 3-Sulfinoalanine <-> L-Glutamate + 3-Sulfinopyruvate  (cytosol)
   Genes: gnl_DSMZ_unitig_0_quiver_consensus_539449_538238
   KEGG R02619; MetaNetX MNXR107620

7. L-erythro-4-Hydroxyglutamate:2-oxoglutarate aminotransferase, EC 2.6.1.1
   2-Oxoglutarate + (2S,4R)-2-amino-4-hydroxypentanedioate <-> L-Glutamate + (2R)-2-hydroxy-4-oxopentanedioate  (cytosol)
   Genes: gnl_DSMZ_unitig_0_quiver_consensus_539449_538238

Subsystem: (R)-cysteate degradation